# Sulfur cycle - Dyadobacter chenhuakuii
KEGG pathway dyc01320
Organism: Dyadobacter chenhuakuii (Prokaryotes > Bacteria > Bacteroidota > Dyadobacter)
Genes are placed on KEGG's reference pathway by orthology. The organism may not use every step.
Class: Pathway map

Assimilatory sulfate reduction, sulfate => H2S (module M00176, partly present):
(1) Sulfate => Adenylyl sulfate. ATP + Sulfate <=> Diphosphate + Adenylyl sulfate (R00529, EC 2.7.7.4). Catalysed by sulfate adenylyltransferase subunit 1: NFI80_24380; sulfate adenylyltransferase subunit 2: cysD (NFI80_24385).
(2) Adenylyl sulfate => 3'-Phosphoadenylyl sulfate. Reaction R00509. No gene is listed for this step.
(3) 3'-Phosphoadenylyl sulfate => Sulfite. Thioredoxin + 3'-Phosphoadenylyl sulfate <=> Thioredoxin disulfide + Sulfite + Adenosine 3',5'-bisphosphate (R02021, EC 1.8.4.8). Catalysed by phosphoadenosine phosphosulfate reductase: NFI80_24390.
(4) Sulfite => Hydrogen sulfide. Hydrogen sulfide + 3 NADP+ + 3 H2O <=> Sulfite + 3 NADPH + 3 H+ (R00858, EC 1.8.1.2). Catalysed by sulfite reductase (NADPH) flavoprotein alpha-component: NFI80_11260. Alternatively: Hydrogen sulfide + 6 Oxidized ferredoxin + 3 H2O <=> Sulfite + 6 Reduced ferredoxin + 6 H+ (R00859, EC 1.8.7.1). Catalysed by sulfite reductase (ferredoxin): NFI80_24375.

Further reactions:
Thiosulfate => Sulfate. Thiosulfate + 5 H2O + 8 Ferricytochrome c <=> 2 Sulfate + 8 Ferrocytochrome c + 10 H+ (R10151). Catalysed by sulfane dehydrogenase subunit SoxC: soxC (NFI80_07950); S-disulfanyl-L-cysteine oxidoreductase SoxD: NFI80_07955.

Modules complete in this genome:
Cysteine biosynthesis, serine => cysteine (M00021)
